One subsystem of Path2Models BMID000000142435, a genome-scale metabolic model of Serratia marcescens FGI94: 6 reactions and 3 genes.
The model assigns no subsystems; reactions are grouped by the KEGG pathway of their KEGG reaction, so a group may be only a fragment of its pathway. Arrows are two-way because the pipeline did not curate directions.

reaction | equation | compartment | EC | gene rule | PMID
R07771 | AMP + a [lipoyl-carrier protein] N6-lipoyl-L-lysine ⇌ lipoyl-AMP(1-) + apoprotein | intracellular | 2.7.7.63 | D781_1993 | -
ATP:lipoate adenylyltransferase | H(+) + lipoate + ATP ⇌ diphosphate(3-) + lipoyl-AMP(1-) | intracellular | 2.7.7.63 | D781_1993 | -
lipoyl-[acp]:protein N6-lipoyltransferase | holo-[acyl-carrier protein] + a [lipoyl-carrier protein] N6-lipoyl-L-lysine ⇌ Lipoyl-[acp] + apoprotein | intracellular | 2.3.1.181 | D781_1113 | -
octanoyl-[acp]:sulfur sulfurtransferase | 2 5'-deoxyadenosine + 2 L-methionine zwitterion + Lipoyl-[acp] ⇌ 2 S-adenosyl-L-methionine + 2 a sulfur acceptor + octanoyl-[acyl-carrier protein] | intracellular | 2.8.1.8 | D781_1111 | -
protein N6-(octanoyl)lysine:sulfur sulfurtransferase | 2 5'-deoxyadenosine + 2 L-methionine zwitterion + a [lipoyl-carrier protein] N6-lipoyl-L-lysine ⇌ 2 S-adenosyl-L-methionine + Protein N6-(octanoyl)lysine + 2 a sulfur acceptor | intracellular | 2.8.1.8 | D781_1111 | -
octanoyl-[acp]:protein N6-octanoyltransferase | apoprotein + octanoyl-[acyl-carrier protein] ⇌ Protein N6-(octanoyl)lysine + holo-[acyl-carrier protein] | intracellular | 2.3.1.181 | D781_1113 | -

Genes: D781_1111, D781_1113, D781_1993

Subsystem: Lipoic acid metabolism